blankName (saracardoso/Metabolic_Models): Bile acid recycling
Organism: Homo sapiens
33 reactions and 16 genes.

1. MAR01847, EC 3.1.6.2
   H2O + sulfoglycolithocholate -> glycolithocholate + H+ + sulfate  (cytosol)
   Genes: STS
   Evidence: PMID 1606923, 10049998 Closed in the default model.

2. MAR01848, EC 6.2.1.7
   AMP + choloyl-CoA + PPi -> ATP + cholate + CoA  (endoplasmic reticulum)
   Genes: SLC27A5 or SLC27A2
   Evidence: PMID 10749848, 10884298, 438652 Closed in the default model.

3. MAR01875
   cholate [extracellular] + GSH [cytosol] + HCO3- [cytosol] <-> cholate [cytosol] + GSH [extracellular] + HCO3- [extracellular]
   Genes: SLC7A9 or SLCO1A2 or SLCO1B3
   Evidence: PMID 11076394, 11076396, 14579113

4. MAR01876
   glycocholate [extracellular] + GSH [cytosol] + HCO3- [cytosol] <-> glycocholate [cytosol] + GSH [extracellular] + HCO3- [extracellular]
   Genes: SLC7A9 or SLCO1A2 or SLCO1B3
   Evidence: PMID 11076394, 11076396, 14579113

5. MAR01868
   ATP [cytosol] + glycocholate [cytosol] + H2O [cytosol] -> ADP [cytosol] + glycocholate [extracellular] + H+ [cytosol] + Pi [cytosol]
   Genes: ABCB11 or ABCC3 or ABCC4 or SLC51A or SLC51B or ABCC11
   Evidence: PMID 12663868, 17404808, 11076396 Closed in the default model.

6. MAR01862
   glycocholate [extracellular] + Na+ [extracellular] -> glycocholate [cytosol] + Na+ [cytosol]
   Genes: SLC10A1 or SLC10A2
   Evidence: PMID 15297262 Closed in the default model.

7. MAR01863
   glycocholate [extracellular] + 2 Na+ [extracellular] -> glycocholate [cytosol] + 2 Na+ [cytosol]
   Genes: SLC10A1 or SLC10A2
   Evidence: PMID 11076396, 11819755, 17404808, 6384004 Closed in the default model.

8. MAR01883
   glutathionyl-leukotriene C4 [cytosol] + glycocholate [extracellular] + HCO3- [cytosol] -> glutathionyl-leukotriene C4 [extracellular] + glycocholate [cytosol] + HCO3- [extracellular]
   Genes: SLC7A9 or SLCO1A2 or SLCO1B3
   Evidence: PMID 11076394, 11076396, 14579113 Closed in the default model.

9. MAR01892
   glutathionyl-leukotriene C4 [cytosol] + HCO3- [cytosol] + taurochenodeoxycholate [extracellular] <-> glutathionyl-leukotriene C4 [extracellular] + HCO3- [extracellular] + taurochenodeoxycholate [cytosol]
   Genes: SLC7A9 or SLCO1A2 or SLCO1B3
   Evidence: PMID 11076394, 11076396, 14579113

10. MAR01877
   GSH [cytosol] + HCO3- [cytosol] + taurocholate [extracellular] <-> GSH [extracellular] + HCO3- [extracellular] + taurocholate [cytosol]
   Genes: SLC7A9 or SLCO1A2 or SLCO1B3
   Evidence: PMID 11076394, 11076396, 14579113

11. MAR01887
   chenodiol [extracellular] + HCO3- [cytosol] + S-glutathionyl-2-4-dinitrobenzene [cytosol] <-> chenodiol [cytosol] + HCO3- [extracellular] + S-glutathionyl-2-4-dinitrobenzene [extracellular]
   Genes: SLC7A9 or SLCO1A2 or SLCO1B3
   Evidence: PMID 11076394, 11076396, 14579113

12. MAR01853
   ATP [cytosol] + chenodiol [cytosol] + H2O [cytosol] -> ADP [cytosol] + chenodiol [extracellular] + H+ [cytosol] + Pi [cytosol]
   Genes: ABCC2 or ABCC1
   Evidence: PMID 14716480, 15209530, 15297262 Closed in the default model.

13. MAR01864
   chenodiol [extracellular] + 2 Na+ [extracellular] -> chenodiol [cytosol] + 2 Na+ [cytosol]
   Genes: SLC10A1 or SLC10A2
   Evidence: PMID 11076396, 11819755, 17404808, 6384004 Closed in the default model.

14. MAR01886
   chenodiol [extracellular] + glutathionyl-leukotriene C4 [cytosol] + HCO3- [cytosol] -> chenodiol [cytosol] + glutathionyl-leukotriene C4 [extracellular] + HCO3- [extracellular]
   Genes: SLC7A9 or SLCO1A2 or SLCO1B3
   Evidence: PMID 11076394, 11076396, 14579113 Closed in the default model.

15. MAR01888
   chenodiol [extracellular] + HCO3- [cytosol] + S-glutathionyl-ethacrynic acid [cytosol] -> chenodiol [cytosol] + HCO3- [extracellular] + S-glutathionyl-ethacrynic acid [extracellular]
   Genes: SLC7A9 or SLCO1A2 or SLCO1B3
   Evidence: PMID 11076394, 11076396, 14579113 Closed in the default model.

16. MAR01870
   ATP [cytosol] + H2O [cytosol] + taurocholate [cytosol] -> ADP [cytosol] + H+ [cytosol] + Pi [cytosol] + taurocholate [extracellular]
   Genes: ABCB11 or ABCC3 or ABCC4 or SLC51A or SLC51B or ABCC11
   Evidence: PMID 12663868, 17404808, 11076396 Closed in the default model.

17. MAR01865
   2 Na+ [extracellular] + taurocholate [extracellular] -> 2 Na+ [cytosol] + taurocholate [cytosol]
   Genes: SLC10A1 or SLC10A2
   Evidence: PMID 11076396, 11819755, 17404808, 6384004 Closed in the default model.

18. MAR01889
   glutathionyl-leukotriene C4 [cytosol] + HCO3- [cytosol] + taurocholate [extracellular] -> glutathionyl-leukotriene C4 [extracellular] + HCO3- [extracellular] + taurocholate [cytosol]
   Genes: SLC7A9 or SLCO1A2 or SLCO1B3
   Evidence: PMID 11076394, 11076396, 14579113 Closed in the default model.

19. MAR01890
   HCO3- [cytosol] + S-glutathionyl-2-4-dinitrobenzene [cytosol] + taurocholate [extracellular] -> HCO3- [extracellular] + S-glutathionyl-2-4-dinitrobenzene [extracellular] + taurocholate [cytosol]
   Genes: SLC7A9 or SLCO1A2 or SLCO1B3
   Evidence: PMID 11076394, 11076396, 14579113 Closed in the default model.

20. MAR01891
   HCO3- [cytosol] + S-glutathionyl-ethacrynic acid [cytosol] + taurocholate [extracellular] -> HCO3- [extracellular] + S-glutathionyl-ethacrynic acid [extracellular] + taurocholate [cytosol]
   Genes: SLC7A9 or SLCO1A2 or SLCO1B3
   Evidence: PMID 11076394, 11076396, 14579113 Closed in the default model.

21. MAR01872
   ATP [cytosol] + H2O [cytosol] + taurochenodeoxycholate [cytosol] -> ADP [cytosol] + H+ [cytosol] + Pi [cytosol] + taurochenodeoxycholate [extracellular]
   Genes: ABCB11 or ABCC1 or ABCC3 or ABCC4 or SLC51A or SLC51B
   Evidence: PMID 12663868, 17404808, 11076396 Closed in the default model.

22. MAR01866
   2 Na+ [extracellular] + taurochenodeoxycholate [extracellular] -> 2 Na+ [cytosol] + taurochenodeoxycholate [cytosol]
   Genes: SLC10A1 or SLC10A2
   Evidence: PMID 11076396, 11819755, 17404808, 6384004 Closed in the default model.

23. MAR01879
   GSH [cytosol] + HCO3- [cytosol] + taurochenodeoxycholate [extracellular] -> GSH [extracellular] + HCO3- [extracellular] + taurochenodeoxycholate [cytosol]
   Genes: SLC7A9 or SLCO1A2 or SLCO1B3
   Evidence: PMID 11076394, 11076396, 14579113 Closed in the default model.

24. MAR01893
   HCO3- [cytosol] + S-glutathionyl-2-4-dinitrobenzene [cytosol] + taurochenodeoxycholate [extracellular] -> HCO3- [extracellular] + S-glutathionyl-2-4-dinitrobenzene [extracellular] + taurochenodeoxycholate [cytosol]
   Genes: SLC7A9 or SLCO1A2 or SLCO1B3
   Evidence: PMID 11076394, 11076396, 14579113 Closed in the default model.

25. MAR01894
   HCO3- [cytosol] + S-glutathionyl-ethacrynic acid [cytosol] + taurochenodeoxycholate [extracellular] -> HCO3- [extracellular] + S-glutathionyl-ethacrynic acid [extracellular] + taurochenodeoxycholate [cytosol]
   Genes: SLC7A9 or SLCO1A2 or SLCO1B3
   Evidence: PMID 11076394, 11076396, 14579113 Closed in the default model.

26. MAR01884
   glycocholate [extracellular] + HCO3- [cytosol] + S-glutathionyl-2-4-dinitrobenzene [cytosol] -> glycocholate [cytosol] + HCO3- [extracellular] + S-glutathionyl-2-4-dinitrobenzene [extracellular]
   Genes: SLC7A9 or SLCO1A2 or SLCO1B3
   Evidence: PMID 11076394, 11076396, 14579113 Closed in the default model.

27. MAR01885
   glycocholate [extracellular] + HCO3- [cytosol] + S-glutathionyl-ethacrynic acid [cytosol] -> glycocholate [cytosol] + HCO3- [extracellular] + S-glutathionyl-ethacrynic acid [extracellular]
   Genes: SLC7A9 or SLCO1A2 or SLCO1B3
   Evidence: PMID 11076394, 11076396, 14579113 Closed in the default model.

28. MAR01880
   cholate [extracellular] + glutathionyl-leukotriene C4 [cytosol] + HCO3- [cytosol] -> cholate [cytosol] + glutathionyl-leukotriene C4 [extracellular] + HCO3- [extracellular]
   Genes: SLC7A9 or SLCO1A2 or SLCO1B3
   Evidence: PMID 11076394, 11076396, 14579113 Closed in the default model.

29. MAR01881
   cholate [extracellular] + HCO3- [cytosol] + S-glutathionyl-2-4-dinitrobenzene [cytosol] -> cholate [cytosol] + HCO3- [extracellular] + S-glutathionyl-2-4-dinitrobenzene [extracellular]
   Genes: SLC7A9 or SLCO1A2 or SLCO1B3
   Evidence: PMID 11076394, 11076396, 14579113 Closed in the default model.

30. MAR01882
   cholate [extracellular] + HCO3- [cytosol] + S-glutathionyl-ethacrynic acid [cytosol] -> cholate [cytosol] + HCO3- [extracellular] + S-glutathionyl-ethacrynic acid [extracellular]
   Genes: SLC7A9 or SLCO1A2 or SLCO1B3
   Evidence: PMID 11076394, 11076396, 14579113 Closed in the default model.

31. MAR01896
   ATP [cytosol] + bilirubin-bisglucuronoside [cytosol] + H2O [cytosol] -> ADP [cytosol] + bilirubin-bisglucuronoside [extracellular] + H+ [cytosol] + Pi [cytosol]
   Genes: ABCC2 or ABCC1 or ABCC3
   Evidence: PMID 16983557, 16847695 Closed in the default model.

32. MAR01867
   glycochenodeoxycholate [extracellular] + 2 Na+ [extracellular] -> glycochenodeoxycholate [cytosol] + 2 Na+ [cytosol]
   Genes: SLC10A1 or SLC10A2
   Evidence: PMID 11076396, 11819755, 17404808, 6384004 Closed in the default model.

33. MAR01874
   ATP [cytosol] + glycochenodeoxycholate [cytosol] + H2O [cytosol] -> ADP [cytosol] + glycochenodeoxycholate [extracellular] + H+ [cytosol] + Pi [cytosol]
   Genes: ABCB11 or ABCC3 or ABCC4 or SLC51A or SLC51B
   Evidence: PMID 12663868, 17404808, 11076396 Closed in the default model.

Genes: STS, SLC27A5, SLC27A2, ABCC2, ABCC1, SLC10A1, SLC10A2, ABCB11, ABCC3, ABCC4, SLC51A, SLC51B, ABCC11, SLC7A9, SLCO1A2, SLCO1B3